Cardiolipin Biosynthesis CL(13:0/i-16:0/19:0/i-20:0) (SMP0625366)

Organism: Rattus norvegicus
Category: Metabolite Pathway / Metabolic
Propagated by homology from SMP0198074

Description:
Cardiolipin (CL) is an important component of the inner mitochondrial membrane where it constitutes about 20% of the total lipid composition. It is essential for the optimal function of numerous enzymes that are involved in mitochondrial energy metabolism (Wikipedia). Cardiolipin biosynthesis occurs mainly in the mitochondria, but there also exists an alternative synthesis route for CDP-diacylglycerol that takes place in the endoplasmic reticulum. This second route may supplement this pathway. All membrane-localized enzymes are coloured dark green in the image. First, dihydroxyacetone phosphate (or glycerone phosphate) from glycolysis is used by the cytosolic enzyme glycerol-3-phosphate dehydrogenase [NAD(+)] to synthesize sn-glycerol 3-phosphate. Second, the mitochondrial outer membrane enzyme glycerol-3-phosphate acyltransferase esterifies an acyl-group to the sn-1 position of sn-glycerol 3-phosphate to form 1-acyl-sn-glycerol 3-phosphate (lysophosphatidic acid or LPA). Third, the enzyme 1-acyl-sn-glycerol-3-phosphate acyltransferase converts LPA into phosphatidic acid (PA or 1,2-diacyl-sn-glycerol 3-phosphate) by esterifying an acyl-group to the sn-2 position of the glycerol backbone. PA is then transferred to the inner mitochondrial membrane to continue cardiolipin synthesis. Fourth, magnesium-dependent phosphatidate cytidylyltransferase catalyzes the conversion of PA into CDP-diacylglycerol. Fifth, CDP-diacylglycerol--glycerol-3-phosphate 3-phosphatidyltransferase synthesizes phosphatidylglycerophosphate (PGP). Sixth, phosphatidylglycerophosphatase and protein-tyrosine phosphatase dephosphorylates PGP to form phosphatidylglycerol (PG). Last, cardiolipin synthase catalyzes the synthesis of cardiolipin by transferring a phosphatidyl group from a second CDP-diacylglycerol to PG. It requires a divalent metal cation cofactor.

References:
PMID 15057822, PMID 22673903, PMID 15489334, PMID 15632090